One subsystem of AGORA 1.03 Clostridium difficile CD196, a genome-scale metabolic model of Clostridium difficile CD196: 36 reactions and 43 genes.

- H2O + Salicin 6-phosphate => 2-(Hydroxymethyl)phenol + D-Glucose 6-phosphate in the cytosol. 6-phospho-beta-glucosidase (EC 3.2.1.86), encoded by 645462.11.peg.389 or 645462.11.peg.3077 or 645462.11.peg.811 or 645462.11.peg.2896 or 645462.11.peg.3056 or 645462.11.peg.3095 or 645462.11.peg.3038 or 645462.11.peg.3101.
- D-Glucose 6-phosphate <=> beta-D-glucose 6-phosphate in the cytosol. alpha-D-Glucose 6-phosphate ketol-isomerase (EC 5.1.3.15, 5.3.1.9), encoded by 645462.11.peg.3300.
- beta-D-glucose 6-phosphate <=> D-Fructose 6-phosphate in the cytosol. beta-D-Glucose 6-phosphate ketol-isomerase (EC 5.3.1.9), encoded by 645462.11.peg.3300.
- ATP + D-Fructose 6-phosphate => ADP + D-Fructose 1,6-bisphosphate + H+ in the cytosol. Phosphofructokinase (EC 2.7.1.11), encoded by 645462.11.peg.3376.
- D-Fructose 1,6-bisphosphate <=> Dihydroxyacetone phosphate + Glyceraldehyde 3-phosphate in the cytosol. Fructose-Bisphosphate Aldolase (EC 4.1.2.13), encoded by 645462.11.peg.404.
- Dihydroxyacetone phosphate <=> Glyceraldehyde 3-phosphate in the cytosol. Triose-Phosphate Isomerase (EC 5.3.1.1), encoded by 645462.11.peg.3174.
- Glyceraldehyde 3-phosphate + H2O + NADP+ => 3-Phospho-D-glycerate + 2 H+ + NADPH in the cytosol. glyceraldehyde-3-phosphate dehydrogenase (NADP+) irreversible, encoded by 645462.11.peg.550.
- 3-Phospho-D-glycerate + ATP <=> 3-Phospho-D-glyceroyl phosphate + ADP in the cytosol. Phosphoglycerate Kinase (EC 2.7.2.3), encoded by 645462.11.peg.3175.
- Glyceraldehyde 3-phosphate + NAD+ + phosphate <=> 3-Phospho-D-glyceroyl phosphate + H+ + NADH in the cytosol. Glyceraldehyde-3-Phosphate Dehydrogenase (EC 1.2.1.12, 1.2.1.59), encoded by 645462.11.peg.1795 or 645462.11.peg.3176.
- Glyceraldehyde 3-phosphate + NADP+ + phosphate <=> 3-Phospho-D-glyceroyl phosphate + H+ + NADPH in the cytosol. D-Glyceraldehyde-3-phosphate:NADP+ oxidoreductase(phosphorylating), encoded by 645462.11.peg.550.
- D-Glycerate 2-phosphate <=> 3-Phospho-D-glycerate in the cytosol. Phosphoglycerate Mutase (EC 5.4.2.1, 5.4.2.11, 5.4.2.12), encoded by 645462.11.peg.1844 or 645462.11.peg.3173.
- D-Fructose 1,6-bisphosphate + H2O => D-Fructose 6-phosphate + phosphate in the cytosol. Fructose-Bisphosphatase (EC 3.1.3.11), encoded by 645462.11.peg.1102.
- D-Fructose 6-phosphate + Diphosphate => D-Fructose 1,6-bisphosphate + H+ + phosphate in the cytosol. Pyrophosphate--fructose 6-phosphate 1-phosphotransferase, beta subunit (EC 2.7.1.90), encoded by 645462.11.peg.3070.
- D-Glucose 6-phosphate <=> D-Fructose 6-phosphate in the cytosol. Glucose-6-Phosphate Isomerase (EC 5.3.1.9), encoded by 645462.11.peg.3300.
- beta D-Glucose 1-phosphate <=> beta-D-glucose 6-phosphate in the cytosol. phosphoglucomutase, encoded by 645462.11.peg.3099 or 645462.11.peg.2181.
- D-Glucose 1-phosphate <=> D-Glucose 6-phosphate in the cytosol. Phosphoglucomutase (EC 5.4.2.2, 5.4.2.5, 5.4.2.8), no gene assigned.
- H2O + Salicin 6-phosphate => 2-(Hydroxymethyl)phenol + beta-D-glucose 6-phosphate in the cytosol. Salicin 6 phosphate glucohydrolase, encoded by 645462.11.peg.389 or 645462.11.peg.3077 or 645462.11.peg.811 or 645462.11.peg.2896 or 645462.11.peg.3056 or 645462.11.peg.3095 or 645462.11.peg.3038 or 645462.11.peg.3101.
- Arbutin 6-phosphate + H2O => D-Glucose 6-phosphate + Hydroquinone in the cytosol. Arbutin 6-phosphate glucohydrolase (EC 3.2.1.86), encoded by 645462.11.peg.389 or 645462.11.peg.3077 or 645462.11.peg.811 or 645462.11.peg.2896 or 645462.11.peg.3056 or 645462.11.peg.3095 or 645462.11.peg.3038 or 645462.11.peg.3101.
- Arbutin 6-phosphate + H2O => beta-D-glucose 6-phosphate + Hydroquinone in the cytosol. Arbutin 6-phosphate glucohydrolase, encoded by 645462.11.peg.389 or 645462.11.peg.3077 or 645462.11.peg.811 or 645462.11.peg.2896 or 645462.11.peg.3056 or 645462.11.peg.3095 or 645462.11.peg.3038 or 645462.11.peg.3101.
- ethanol + NAD+ <=> acetaldehyde + H+ + NADH in the cytosol. alcohol dehydrogenase (ethanol) (EC 1.1.1.1, 1.1.1.71), encoded by 645462.11.peg.2918 or 645462.11.peg.368 or 645462.11.peg.3065 or 645462.11.peg.2960 or 645462.11.peg.2851 or 645462.11.peg.1888.
- acetaldehyde + H2O + NAD+ => acetate + 2 H+ + NADH in the cytosol. Aldehyde Dehydrogenase (Acetaldehyde, NAD) (EC 1.2.1.3, 1.2.1.5), encoded by 645462.11.peg.2199.
- acetate + ATP + CoA => Acetyl-CoA + AMP + Diphosphate in the cytosol. Acetyl Coenzyme A Synthetase (EC 6.2.1.1), no gene assigned.
- S-Acetyldihydrolipoamide + CoA <=> Acetyl-CoA + dihydrolipoamide in the cytosol. pyruvate dehydrogenase (dihydrolipoamide) reversible (EC 2.3.1.12, 2.3.1.168), encoded by 645462.11.peg.40.
- dihydrolipoamide + NAD+ => H+ + lipoamide + NADH in the cytosol. pyruvate dehydrogenase (dihydrolipoamide dehydrogenase), encoded by 645462.11.peg.712 or 645462.11.peg.2963 or 645462.11.peg.41.
- H+ + lipoamide + pyruvate => S-Acetyldihydrolipoamide + CO2 in the cytosol. pyruvate dehydrogenase (lipoamide) (EC 1.2.4.1), no gene assigned.
- D-Glyceraldehyde + H2O + NAD+ => D-glycerate + 2 H+ + NADH in the cytosol. aldehyde dehydrogenase D glyceraldehyde NAD, encoded by 645462.11.peg.2199.
- 6-Phospho-beta-D-glucosyl-(1,4)-D-glucose + H2O => D-Glucose 6-phosphate + D-glucose in the cytosol. 6-phospho-beta-glucosidase, encoded by 645462.11.peg.389 or 645462.11.peg.3077 or 645462.11.peg.811 or 645462.11.peg.2896 or 645462.11.peg.3056 or 645462.11.peg.3095 or 645462.11.peg.3038 or 645462.11.peg.3101.
- ATP + D-glucose => ADP + D-Glucose 6-phosphate + H+ in the cytosol. Hexokinase (D-Glucose:ATP) (EC 2.7.1.1, 2.7.1.2), no gene assigned.
- D-Glycerate 2-phosphate <=> H2O + Phosphoenolpyruvate in the cytosol. Enolase (EC 4.2.1.11), encoded by 645462.11.peg.3172.
- ADP + H+ + Phosphoenolpyruvate => ATP + pyruvate in the cytosol. Pyruvate Kinase (EC 2.7.1.40), encoded by 645462.11.peg.3375.
- (S)-lactate + NAD+ <=> H+ + NADH + pyruvate in the cytosol. L-Lactate Dehydrogenase (EC 1.1.1.27), encoded by 645462.11.peg.2155.
- ATP + phosphate + pyruvate => AMP + H+ + Phosphoenolpyruvate + Diphosphate in the cytosol. Pyruvate,phosphate dikinase. (EC 2.7.9.1), encoded by 645462.11.peg.2401.
- ATP + H2O + pyruvate => AMP + 2 H+ + Phosphoenolpyruvate + phosphate in the cytosol. phosphoenolpyruvate synthase (EC 2.7.9.2), encoded by 645462.11.peg.552.
- ATP + D-Fructose 1-phosphate => ADP + D-Fructose 1,6-bisphosphate + H+ in the cytosol. fructose-1-phosphate kinase (EC 2.7.1.56), encoded by 645462.11.peg.2256.
- ATP + D-Glucose 1-phosphate + H+ => ADP alpha-D-glucoside(2-) + Diphosphate in the cytosol. glucose-1-phosphate adenylyltransferase (EC 2.7.7.27), encoded by 645462.11.peg.876 and 645462.11.peg.877.
- ATP + D-Tagatose 6-phosphate => ADP + H+ + D-Tagatose 1,6-biphosphate in the cytosol. Phosphofructokinase (EC 2.7.1.11, 2.7.1.144, 2.7.1.56), encoded by (645462.11.peg.3376 or 645462.11.peg.3070) or (645462.11.peg.3434 and (645462.11.peg.2256 or 645462.11.peg.3035)).

Subsystem: Glycolysis/gluconeogenesis